Pentose and glucuronate interconversions in Leptospira interrogans serovar Icterohaemorrhagiae
Subsystem of 90062.4 (emmamglass/PATHGENN), a genome-scale metabolic model of Leptospira interrogans serovar Icterohaemorrhagiae. It holds 3 reactions and 4 genes.
The model file names no subsystems; reactions are grouped by the subsystem or pathway that their identifiers have in BiGG, VMH, KEGG or MetaCyc, so a group may be only a fragment of its pathway.
The model names genes by KEGG entries, such as sbu:SpiBuddy_3010. These are probably homologs, not this organism's own genes.

- D-Altronate + NAD <=> D-Tagaturonate + NADH + H+ in the cytosol. D-Altronate:NAD+ 3-oxidoreductase (EC 1.1.1.58), encoded by sbu:SpiBuddy_3010.
- 2,5-Dioxopentanoate + H2O + NADP <=> NADPH + 2-Oxoglutarate + 2 H+ in the cytosol. 2,5-dioxopentanoate:NADP+ 5-oxidoreductase (EC 1.2.1.26, 1.2.1.3), encoded by lic:LIC_12761 or sld:T261_0279.
- UTP + Glucose-1-phosphate <=> PPi + UDP-glucose in the cytosol. GALU (EC 2.7.7.9), encoded by lis:LIL_20213.

Genes: sbu:SpiBuddy_3010, lic:LIC_12761, sld:T261_0279, lis:LIL_20213